One subsystem of SRR9274634.asm1 (Gibbons-Lab/2021_microbiome_course_data), a genome-scale metabolic model of an organism or community that the file does not name: 39 reactions and 30 genes.
The model file names no subsystems; reactions are grouped by the subsystem or pathway that their identifiers have in BiGG, VMH, KEGG or MetaCyc, so a group may be only a fragment of its pathway.

1. Acetaldehyde reversible transport
   Acetaldehyde [extracellular space] <-> Acetaldehyde [cytosol]
   Genes: none (spontaneous)
   MetaNetX MNXR95212

2. L alanine reversible transport via proton symport
   L-Alanine [extracellular space] + H+ [extracellular space] -> L-Alanine [cytosol] + H+ [cytosol]
   Genes: k141_285_10
   Rhea 29443, 29444; MetaNetX MNXR95704

3. Alanine-Sodium symporter
   L-Alanine [extracellular space] + Sodium [extracellular space] -> L-Alanine [cytosol] + Sodium [cytosol]
   Genes: k141_272_60 or k141_285_10
   Rhea 29283, 29284; MetaNetX MNXR95692

4. L-asparagine transport in via sodium symport
   L-Asparagine [extracellular space] + Sodium [extracellular space] -> L-Asparagine [cytosol] + Sodium [cytosol]
   Genes: k141_272_60
   MetaNetX MNXR96057

5. Benzoate transport (diffusion)
   Benzoate [extracellular space] <-> Benzoate [cytosol]
   Genes: none (spontaneous)
   Rhea 32811, 32812; MetaNetX MNXR96370

6. CAATPS
   ATP [cytosol] + 2 Calcium [cytosol] + H2O [cytosol] -> ADP [cytosol] + 2 Calcium [extracellular space] + H+ [extracellular space] + Phosphate [cytosol]
   Genes: k141_308_31
   MetaNetX MNXR96438

7. CO2 transporter via diffusion
   CO2 [extracellular space] <-> CO2 [cytosol]
   Genes: none (spontaneous)
   MetaNetX MNXR96810

8. Deoxyribose transport via ABC system
   ATP [cytosol] + Deoxyribose [extracellular space] + H2O [cytosol] -> ADP [cytosol] + Deoxyribose [cytosol] + H+ [cytosol] + Phosphate [cytosol]
   Genes: k141_255_71
   MetaNetX MNXR97782

9. D lactate transport via proton symport
   H+ [extracellular space] + D-Lactate [extracellular space] -> H+ [cytosol] + D-Lactate [cytosol]
   Genes: k141_110_10
   MetaNetX MNXR97838

10. Iron  II  transport
   Fe2+ [extracellular space] -> Fe2+ [cytosol]
   Genes: k141_195_52 or k141_255_61 or k141_287_38 or k141_32_17
   Rhea 28486, 28487; MetaNetX MNXR99505

11. Glycoaldehydye reversible transport
   Glycolaldehyde [extracellular space] <-> Glycolaldehyde [cytosol]
   MetaNetX MNXR100061

12. D-glucose transport in via proton symport
   D-Glucose [extracellular space] + H+ [extracellular space] -> D-Glucose [cytosol] + H+ [cytosol]
   Genes: k141_119_49 or k141_207_2
   MetaNetX MNXR100238

13. Glyceraldehyde facilitated diffusion
   D-Glyceraldehyde [extracellular space] <-> D-Glyceraldehyde [cytosol]
   Genes: k141_32_32
   MetaNetX MNXR100311

14. Glycolate transport via proton symport, reversible
   Glycolate [extracellular space] + H+ [extracellular space] -> Glycolate [cytosol] + H+ [cytosol]
   Genes: k141_110_10
   Rhea 29411, 29412; MetaNetX MNXR100334

15. Glycerol transport via channel
   Glycerol [cytosol] <-> Glycerol [extracellular space]
   Genes: k141_32_32
   Rhea 29675, 29676; MetaNetX MNXR100343

16. Glycine reversible transport via proton symport
   Glycine [extracellular space] + H+ [extracellular space] -> Glycine [cytosol] + H+ [cytosol]
   Genes: k141_285_10
   Rhea 28899, 28900; MetaNetX MNXR100368

17. Glycine transport via sodium symport
   Glycine [extracellular space] + Sodium [extracellular space] -> Glycine [cytosol] + Sodium [cytosol]
   Genes: k141_272_60
   MetaNetX MNXR100351

18. Guanine transport
   Guanine [extracellular space] <-> Guanine [cytosol]
   Genes: k141_283_46
   MetaNetX MNXR100465

19. H2O transport via diffusion
   H2O [extracellular space] <-> H2O [cytosol]
   Genes: k141_119_49 or k141_159_77 or k141_32_32 (can also be spontaneous)
   Rhea 29667, 29668; MetaNetX MNXR98641

20. HMR 9638
   4-Aminobutanal [cytosol] <-> 4-Aminobutanal [extracellular space]

21. Potassium reversible transport  via proton symport
   H+ [extracellular space] + Potassium [extracellular space] -> H+ [cytosol] + Potassium [cytosol]
   Genes: k141_210_6 or (k141_101_31 and k141_210_6)
   Rhea 28490, 28491; MetaNetX MNXR100951

22. Lactose transport via proton symport
   H+ [extracellular space] + Lactose [extracellular space] -> H+ [cytosol] + Lactose [cytosol]
   Rhea 28867, 28868; MetaNetX MNXR101025

23. L lactate reversible transport via proton symport
   H+ [extracellular space] + L-Lactate [extracellular space] -> H+ [cytosol] + L-Lactate [cytosol]
   Genes: k141_110_10
   Rhea 29415, 29416; MetaNetX MNXR101277

24. D mannose transport in via proton symport
   H+ [extracellular space] + D-Mannose [extracellular space] -> H+ [cytosol] + D-Mannose [cytosol]
   Genes: k141_72_9
   MetaNetX MNXR101403

25. Sodium transport (uniport)
   Sodium [extracellular space] -> Sodium [cytosol]
   Genes: k141_119_38 or k141_119_49
   Rhea 34963, 34964; MetaNetX MNXR101804

26. Sodium proton antiporter  HNA is 11
   H+ [extracellular space] + Sodium [cytosol] -> H+ [cytosol] + Sodium [extracellular space]
   Genes: k141_120_11 or k141_151_11 or k141_176_16 or k141_304_11
   Rhea 29419, 29420; MetaNetX MNXR101803

27. Ammonia reversible transport
   Ammonium [extracellular space] <-> Ammonium [cytosol]
   Genes: k141_101_26
   Rhea 28747, 28748; MetaNetX MNXR101950

28. NO transport (diffusion)
   Nitric oxide [extracellular space] <-> Nitric oxide [cytosol]
   MetaNetX MNXR101998

29. Octadecenoate  n C181  transport in via uniport
   Octadecenoate (n-C18:1) [extracellular space] <-> Octadecenoate (n-C18:1) [cytosol]
   Rhea 33655, 33656; MetaNetX MNXR99110

30. Heme transport
   Protoheme [extracellular space] <-> Protoheme [cytosol]
   MetaNetX MNXR102625

31. Phosphate reversible transport via symport
   H+ [extracellular space] + Phosphate [extracellular space] -> H+ [cytosol] + Phosphate [cytosol]
   Genes: k141_165_20 or k141_23_2
   Rhea 29939, 29940; MetaNetX MNXR102872

32. L proline reversible transport via proton symport
   H+ [extracellular space] + L-Proline [extracellular space] -> H+ [cytosol] + L-Proline [cytosol]
   Genes: k141_187_29
   Rhea 28963, 28964; MetaNetX MNXR103211

33. Na+/Proline-L symporter
   Sodium [extracellular space] + L-Proline [extracellular space] -> Sodium [cytosol] + L-Proline [cytosol]
   Genes: k141_119_38
   Rhea 28967, 28968; MetaNetX MNXR103197

34. Spermidine transport in via proton antiport
   H+ [extracellular space] + Spermidine [cytosol] -> H+ [cytosol] + Spermidine [extracellular space]
   Rhea 28735, 28736; MetaNetX MNXR104497

35. Succinate transport via proton symport
   H+ [extracellular space] + Succinate [extracellular space] -> H+ [cytosol] + Succinate [cytosol]
   Genes: k141_29_16
   MetaNetX MNXR104622

36. Thymine reversible transport via facilated diffusion
   Thymine [extracellular space] <-> Thymine [cytosol]
   Genes: k141_283_46
   MetaNetX MNXR104853

37. Uracil transport via facilated diffusion
   Uracil [extracellular space] <-> Uracil [cytosol]
   Genes: k141_283_46 or k141_35_26
   Rhea 27318, 27319; MetaNetX MNXR105147

38. Urea transport via facilitate diffusion
   Urea [extracellular space] <-> Urea [cytosol]
   Genes: k141_119_38 or k141_119_49 or k141_137_68 or k141_32_32
   Rhea 32799, 32800; MetaNetX MNXR105156

39. D xylose reversible transport
   D-Xylose [extracellular space] <-> D-Xylose [cytosol]
   Genes: k141_146_29
   MetaNetX MNXR105270

Genes: k141_285_10, k141_272_60, k141_308_31, k141_255_71, k141_110_10, k141_195_52, k141_255_61, k141_287_38, k141_32_17, k141_119_49, k141_207_2, k141_32_32, k141_283_46, k141_159_77, k141_210_6, k141_101_31, k141_72_9, k141_119_38, k141_120_11, k141_151_11, k141_176_16, k141_304_11, k141_101_26, k141_165_20, k141_23_2, k141_187_29, k141_29_16, k141_35_26, k141_137_68, k141_146_29

Subsystem: Transport, extracellular